MetaCyc:pyridoxal 5'-phosphate salvage II (plants) in an organism or community that the file does not name
Subsystem of Model Exported from COBRA Toolbox (emilpaulitz/PCM), a genome-scale metabolic model of an organism or community that the file does not name. It holds 7 reactions and 2 genes.

- H2O, water + O2, oxygen + H+, proton + Pyridoxamine phosphate -> Ammonia + Hydrogen peroxide + Pyridoxal phosphate in the chloroplast. pyridoxamine-5'-phosphate:oxygen oxidoreductase (deaminating) (EC 1.4.3.5), encoded by At5g49970. Imported from aragem model, gpr from Uniprot
- O2, oxygen + Pyridoxine phosphate -> Hydrogen peroxide + Pyridoxal phosphate in the chloroplast. pyridoxine 5'-phosphate:oxygen oxidoreductase (EC 1.4.3.5), encoded by At5g49970. Imported from aragem model, gpr from Uniprot
- NADP+ + Pyridoxine <-> NADPH + H+, proton + Pyridoxal in the chloroplast. pyridoxine:NADP+ 4-oxidoreductase (EC 1.1.1.65), encoded by At5g53580. Imported from aragem model, gpr from Uniprot
- Adenosine 5-triphosphate + H+, proton + Pyridoxal -> Adenosine 5-diphosphate + Pyridoxal phosphate in the chloroplast. ATP:pyridoxal 5'-phosphotransferase (EC 2.7.1.35), no gene assigned. Imported from aragem model, gpr from Uniprot
- Adenosine 5-triphosphate + H+, proton + Pyridoxine -> Adenosine 5-diphosphate + Pyridoxine phosphate in the chloroplast. ATP:pyridoxine 5'-phosphotransferase (EC 2.7.1.35), no gene assigned. Imported from aragem model, gpr from Uniprot
- H2O, water + Pyridoxine phosphate -> Orthophosphate + 2 H+, proton + Pyridoxine in the chloroplast. pyridoxine-5'-phosphate phosphohydrolase (EC 3.1.3.74), no gene assigned. Imported from aragem model, gpr from Uniprot
- Adenosine 5-triphosphate + H+, proton + Pyridoxamine -> Adenosine 5-diphosphate + Pyridoxamine phosphate in the chloroplast. ATP:pyridoxal 5'-phosphotransferase (EC 2.7.1.35), no gene assigned. Imported from aragem model, gpr from Uniprot